Clostridium difficile R20291 (cgj-tang/MAMBO_MCMC_run): Glyoxylate and dicarboxylate metabolism
Organism: Clostridioides difficile R20291
6 reactions and 5 genes.
The model file names no subsystems; reactions are grouped by the subsystem or pathway that their identifiers have in BiGG, VMH, KEGG or MetaCyc, so a group may be only a fragment of its pathway.

- 4-hydroxy-2-oxoglutarate(2-) ⇌ glyoxylate + pyruvate in the cytosol. 2-dehydro-3-deoxy-phosphogluconate aldolase (EC 4.1.2.14), encoded by (645463.20.peg.3754 or 645463.20.peg.3768) and 645463.20.peg.3754.
- glyoxylate + Water + Nicotinamide adenine dinucleotide → 2 proton + Nicotinamide adenine dinucleotide - reduced + oxalate(2-) in the cytosol. glyoxylate oxidase (EC 1.2.3.5), encoded by 645463.20.peg.2287.
- glycolate + Nicotinamide adenine dinucleotide ⇌ glyoxylate + proton + Nicotinamide adenine dinucleotide - reduced in the cytosol. Glycolate dehydrogenase (NAD) (EC 1.1.1.26), no gene assigned.
- carbon dioxide + glycolaldehyde → proton + 3-hydroxypyruvate in the cytosol. Glycoaldehyde:CO2 ligase (EC 4.1.1.40), no gene assigned.
- glycolate + O2 → glyoxylate + Hydrogen peroxide in the cytosol. Glycolate oxidase (EC 1.1.3.15), encoded by 645463.20.peg.1086.
- 2-Hydroxy-3-oxopropanoate + proton + Nicotinamide adenine dinucleotide phosphate - reduced → D-glycerate + Nicotinamide adenine dinucleotide phosphate in the cytosol. tartronate semialdehyde reductase, NADP (EC 1.1.1.60), encoded by 645463.20.peg.2898.

Genes: 645463.20.peg.3754, 645463.20.peg.3768, 645463.20.peg.2287, 645463.20.peg.1086, 645463.20.peg.2898